A KEGG organism pathway
Organism: Enterobacter ludwigii EN-119 (Prokaryotes > Bacteria > Enterobacteria > Enterobacter)
The steps and any description are KEGG's general ones. This genome's genes are matched to them by orthology.

Genes:
BH714_13625: peptidylprolyl isomerase A [K03767; EC 5.2.1.8]

Name of this pathway: Viral life cycle - HIV-1 - Enterobacter ludwigii EN-119
KEGG pathway elg03250
Class: Genetic Information Processing > Information processing in viruses
